Pathway: Biosynthesis of siderophore group nonribosomal peptides - Aeromonas hydrophila AH10
KEGG pathway ahi01053
Organism: Aeromonas hydrophila AH10 (Prokaryotes > Bacteria > other Gammaproteobacteria > Aeromonas)
Genes are placed on KEGG's reference pathway by orthology. The organism may not use every step.
Class: Metabolism > Metabolism of terpenoids and polyketides

Reactions
  Chorismate <=> Isochorismate (R01717, EC 5.4.4.2). Catalysed by isochorismate synthase: VU14_09420; menaquinone-specific isochorismate synthase: VU14_19835.
  Isochorismate => (2S,3S)-2,3-Dihydro-2,3-dihydroxybenzoate. Isochorismate + H2O <=> (2S,3S)-2,3-Dihydro-2,3-dihydroxybenzoate + Pyruvate (R03037, EC 3.3.2.1). Catalysed by bifunctional isochorismate lyase / aryl carrier protein: VU14_09430.
  (2S,3S)-2,3-Dihydro-2,3-dihydroxybenzoate => 2,3-Dihydroxybenzoate. (2S,3S)-2,3-Dihydro-2,3-dihydroxybenzoate + NAD+ <=> 2,3-Dihydroxybenzoate + NADH + H+ (R01505, EC 1.3.1.28). Catalysed by 2,3-dihydro-2,3-dihydroxybenzoate dehydrogenase: VU14_09440.
  2,3-Dihydroxybenzoate => Enterochelin. 6 ATP + 3 2,3-Dihydroxybenzoate + 3 L-Serine <=> Enterochelin + 6 AMP + 6 Diphosphate (R07644, EC 6.3.2.14). Catalysed by bifunctional isochorismate lyase / aryl carrier protein: VU14_09430; enterobactin synthetase component D / holo-[acyl-carrier protein] synthase: VU14_09460; 2,3-dihydroxybenzoate---[aryl-carrier protein] ligase: entE (VU14_09425).

Other genes on the map
  /: holo-[acyl-carrier protein] synthase [EC:6.3.2.14 2.7.8.7]
